One subsystem of 2420309.3 (emmamglass/Bacterial_Pathogens_GENRE_Database), a genome-scale metabolic model of Streptococcus sp. FDAARGOS_521: 17 reactions and 22 genes.
The model file names no subsystems; reactions are grouped by the subsystem or pathway that their identifiers have in BiGG, VMH, KEGG or MetaCyc, so a group may be only a fragment of its pathway.
Identifiers like bco:Bcell_3360 are KEGG genes, often of other species, which seem to stand in for this genome's matching genes.

1. R09800, EC 3.5.4.44
   Ectoine + H2O <-> (2S)-2-acetamido-4-aminobutanoate  (cytosol)
   Genes: bco:Bcell_3360 or rel:REMIM1_PC00118 or gtn:GTNG_2272

2. 3Php Transaminase, EC 2.6.1.52
   phosphoserine + 2-Oxoglutarate <-> 3-Phosphonooxypyruvate + L-Glutamate  (cytosol)
   Genes: sgc:A964_1477

3. Phosphoglycerate Dehydrogenase, EC 1.1.1.95
   NAD + 3-Phosphoglycerate <-> NADH + H+ + 3-Phosphonooxypyruvate  (cytosol)
   Genes: sag:SAG1566

4. Aspartate Kinase, EC 2.7.2.4
   ATP + L-Aspartate <-> 4-Phospho-L-aspartate + ADP  (cytosol)
   Genes: sag:SAG0339

5. Aspartate-Semialdehyde Dehydrogenase, EC 1.2.1.11
   NADPH + H+ + 4-Phospho-L-aspartate <-> L-Aspartate4-semialdehyde + NADP + Phosphate  (cytosol)
   Genes: sag:SAG1051 or kci:CKCE_0405

6. Homoserine Dehydrogenase, EC 1.1.1.3
   NAD + L-Homoserine <-> NADH + H+ + L-Aspartate4-semialdehyde  (cytosol)
   Genes: sag:SAG1120

7. Homoserine Dehydrogenase, EC 1.1.1.3
   NADP + L-Homoserine <-> NADPH + H+ + L-Aspartate4-semialdehyde  (cytosol)
   Genes: sag:SAG1120

8. ATP:L-homoserine O-phosphotransferase, EC 2.7.1.39
   L-Homoserine + ATP -> O-Phospho-L-homoserine + ADP + H+  (cytosol)
   Genes: sag:SAG1119

9. O-Phospho-L-homoserine phospho-lyase (adding water), EC 4.2.3.1, 4.2.99.2
   H2O + O-Phospho-L-homoserine -> L-Threonine + Phosphate  (cytosol)
   Genes: sag:SAG0055

10. Threonine Aldolase, EC 4.1.2.5
   L-Threonine <-> Glycine + Acetaldehyde  (cytosol)
   Genes: sag:SAG1756

11. 5,10-Methylenetetrahydrofolate:glycine hydroxymethyltransferase, EC 2.1.2.1
   L-Serine + Tetrahydrofolate <-> Glycine + 5-10-Methylenetetrahydrofolate + H2O  (cytosol)
   Genes: sag:SAG1074

12. Rxn0-5234.M.Chlamyexp.L-Allo-Threonine, EC 4.1.2.48, 4.1.2.49, 4.1.2.5
   L-Allothreonine <-> Glycine + Acetaldehyde  (cytosol)
   Genes: sag:SAG1756

13. S-Aminomethyldihydrolipoylprotein:(6S)-Tetrahydrofolate Aminomethyltransferase (Ammonia-Forming), EC 2.1.2.10
   S-Aminomethyldihydrolipoylprotein + Tetrahydrofolate <-> NH3 + 5-10-Methylenetetrahydrofolate + Dihydrolipolprotein  (cytosol)
   Genes: led:BBK82_43710

14. dihydrolipoylprotein:NAD+ oxidoreductase, EC 1.8.1.4
   Dihydrolipolprotein + NAD <-> Lipoylprotein + NADH + H+  (cytosol)
   Genes: sag:SAG0881 or oih:OB1415 or ckn:Calkro_1927

15. L-O-Phosphoserine phosphohydrolase, EC 3.1.3.3
   H2O + phosphoserine -> Phosphate + L-Serine  (cytosol)
   Genes: sag:SAG0625 or pdc:CDIF630_02014

16. L-Serine Ammonia-Lyase, EC 4.2.1.13, 4.3.1.17, 4.3.1.19
   L-Serine -> NH3 + Pyruvate  (cytosol)
   Genes: sag:SAG2145 or sag:SAG2146

17. D-Glycerate Dehydrogenase, EC 1.1.1.26, 1.1.1.29, 1.1.1.81
   NAD + Glycerate <-> Hydroxypyruvate + NADH + H+  (cytosol)
   Genes: sag:SAG1806

Genes: sag:SAG1074, bco:Bcell_3360, rel:REMIM1_PC00118, gtn:GTNG_2272, sag:SAG2145, sag:SAG2146, sgc:A964_1477, sag:SAG0339, sag:SAG1119, sag:SAG1566, sag:SAG0055, sag:SAG0625, pdc:CDIF630_02014, sag:SAG0881, oih:OB1415, ckn:Calkro_1927, sag:SAG1806, sag:SAG1051, kci:CKCE_0405, sag:SAG1120, sag:SAG1756, led:BBK82_43710

Subsystem: Glycine, serine and threonine metabolism